Pathway: Fatty acid biosynthesis - Tolypothrix sp. PCC 7601
KEGG pathway toi00061
Organism: Tolypothrix sp. PCC 7601 (Prokaryotes > Bacteria > Cyanobacteriota > Tolypothrix)
Derived from the reference map by orthology, which does not show that the pathway is active here.
Only part of this genome's gene assignments is listed here.
Class: Metabolism > Lipid metabolism

Fatty acid biosynthesis, elongation (module M00083, complete in this genome)
1. Acetyl-[acyl-carrier protein] + Malonyl-[acyl-carrier protein] => Acetoacetyl-[acp]. Acetyl-[acyl-carrier protein] + Malonyl-[acyl-carrier protein] <=> Acetoacetyl-[acp] + CO2 + Acyl-carrier protein (R04355, EC 2.3.1.179). Catalysed by 3-oxoacyl-[acyl-carrier-protein] synthase II: fabF (HG267_01920), HG267_11400.
2. Acetoacetyl-[acp] <=> (3R)-3-Hydroxybutanoyl-[acyl-carrier protein]. (3R)-3-Hydroxybutanoyl-[acyl-carrier protein] + NADP+ <=> Acetoacetyl-[acp] + NADPH + H+ (R04533, EC 1.1.1.100). Catalysed by 3-oxoacyl-[acyl-carrier protein] reductase: fabG (HG267_07070), HG267_09115, HG267_15925.
3. (3R)-3-Hydroxybutanoyl-[acyl-carrier protein] <=> But-2-enoyl-[acyl-carrier protein]. (3R)-3-Hydroxybutanoyl-[acyl-carrier protein] <=> But-2-enoyl-[acyl-carrier protein] + H2O (R04428, EC 4.2.1.59). Catalysed by 3-hydroxyacyl-[acyl-carrier-protein] dehydratase: fabZ (HG267_29145).
4. But-2-enoyl-[acyl-carrier protein] <=> Butyryl-[acp]. Butyryl-[acp] + NAD+ <=> But-2-enoyl-[acyl-carrier protein] + NADH + H+ (R04429, EC 1.3.1.9). Catalysed by enoyl-[acyl-carrier protein] reductase I: fabI (HG267_14665). Alternatively: Butyryl-[acp] + NADP+ <=> But-2-enoyl-[acyl-carrier protein] + NADPH + H+ (R04430, EC 1.3.1.10, 1.3.1.104). Catalysed by enoyl-[acyl-carrier protein] reductase I: fabI; enoyl-[acyl-carrier protein] reductase III: HG267_31135.
5. Butyryl-[acp] + Malonyl-[acyl-carrier protein] => 3-Oxohexanoyl-[acp]. Butyryl-[acp] + Malonyl-[acyl-carrier protein] <=> 3-Oxohexanoyl-[acp] + CO2 + Acyl-carrier protein (R04952, EC 2.3.1.179). Catalysed by 3-oxoacyl-[acyl-carrier-protein] synthase II: fabF, HG267_11400.
6. 3-Oxohexanoyl-[acp] <=> (3R)-3-Hydroxyhexanoyl-[acyl-carrier protein]. (3R)-3-Hydroxyhexanoyl-[acyl-carrier protein] + NADP+ <=> 3-Oxohexanoyl-[acp] + NADPH + H+ (R04953, EC 1.1.1.100). Catalysed by 3-oxoacyl-[acyl-carrier protein] reductase: fabG, HG267_09115, HG267_15925.
7. (3R)-3-Hydroxyhexanoyl-[acyl-carrier protein] <=> trans-Hex-2-enoyl-[acp]. (3R)-3-Hydroxyhexanoyl-[acyl-carrier protein] <=> trans-Hex-2-enoyl-[acp] + H2O (R04954, EC 4.2.1.59). Catalysed by 3-hydroxyacyl-[acyl-carrier-protein] dehydratase: fabZ.
8. trans-Hex-2-enoyl-[acp] <=> Hexanoyl-[acp]. Hexanoyl-[acp] + NAD+ <=> trans-Hex-2-enoyl-[acp] + NADH + H+ (R04955, EC 1.3.1.9). Catalysed by enoyl-[acyl-carrier protein] reductase I: fabI. Alternatively: Hexanoyl-[acp] + NADP+ <=> trans-Hex-2-enoyl-[acp] + NADPH + H+ (R04956, EC 1.3.1.10, 1.3.1.104). Catalysed by enoyl-[acyl-carrier protein] reductase I: fabI; enoyl-[acyl-carrier protein] reductase III: HG267_31135.
9. Hexanoyl-[acp] + Malonyl-[acyl-carrier protein] => 3-Oxooctanoyl-[acp]. Hexanoyl-[acp] + Malonyl-[acyl-carrier protein] <=> 3-Oxooctanoyl-[acp] + CO2 + Acyl-carrier protein (R04957, EC 2.3.1.179). Catalysed by 3-oxoacyl-[acyl-carrier-protein] synthase II: fabF, HG267_11400.
10. 3-Oxooctanoyl-[acp] <=> (3R)-3-Hydroxyoctanoyl-[acyl-carrier protein]. (3R)-3-Hydroxyoctanoyl-[acyl-carrier protein] + NADP+ <=> 3-Oxooctanoyl-[acp] + NADPH + H+ (R04536, EC 1.1.1.100). Catalysed by 3-oxoacyl-[acyl-carrier protein] reductase: fabG, HG267_09115, HG267_15925.
11. (3R)-3-Hydroxyoctanoyl-[acyl-carrier protein] <=> trans-Oct-2-enoyl-[acp]. (3R)-3-Hydroxyoctanoyl-[acyl-carrier protein] <=> trans-Oct-2-enoyl-[acp] + H2O (R04537, EC 4.2.1.59). Catalysed by 3-hydroxyacyl-[acyl-carrier-protein] dehydratase: fabZ.
12. trans-Oct-2-enoyl-[acp] <=> Octanoyl-[acp]. Octanoyl-[acp] + NAD+ <=> trans-Oct-2-enoyl-[acp] + NADH + H+ (R04958, EC 1.3.1.9). Catalysed by enoyl-[acyl-carrier protein] reductase I: fabI. Alternatively: Octanoyl-[acp] + NADP+ <=> trans-Oct-2-enoyl-[acp] + NADPH + H+ (R04959, EC 1.3.1.10, 1.3.1.104). Catalysed by enoyl-[acyl-carrier protein] reductase I: fabI; enoyl-[acyl-carrier protein] reductase III: HG267_31135.
13. Octanoyl-[acp] + Malonyl-[acyl-carrier protein] => 3-Oxodecanoyl-[acp]. Octanoyl-[acp] + Malonyl-[acyl-carrier protein] <=> 3-Oxodecanoyl-[acp] + CO2 + Acyl-carrier protein (R04960, EC 2.3.1.179). Catalysed by 3-oxoacyl-[acyl-carrier-protein] synthase II: fabF, HG267_11400.
14. 3-Oxodecanoyl-[acp] <=> (3R)-3-Hydroxydecanoyl-[acyl-carrier protein]. (3R)-3-Hydroxydecanoyl-[acyl-carrier protein] + NADP+ <=> 3-Oxodecanoyl-[acp] + NADPH (R04534, EC 1.1.1.100). Catalysed by 3-oxoacyl-[acyl-carrier protein] reductase: fabG, HG267_09115, HG267_15925.
15. (3R)-3-Hydroxydecanoyl-[acyl-carrier protein] <=> trans-Dec-2-enoyl-[acp]. (3R)-3-Hydroxydecanoyl-[acyl-carrier protein] <=> trans-Dec-2-enoyl-[acp] + H2O (R04535, EC 4.2.1.59). Catalysed by 3-hydroxyacyl-[acyl-carrier-protein] dehydratase: fabZ.
16. trans-Dec-2-enoyl-[acp] <=> Decanoyl-[acp]. Decanoyl-[acp] + NAD+ <=> trans-Dec-2-enoyl-[acp] + NADH + H+ (R04961, EC 1.3.1.9). Catalysed by enoyl-[acyl-carrier protein] reductase I: fabI. Alternatively: Decanoyl-[acp] + NADP+ <=> trans-Dec-2-enoyl-[acp] + NADPH + H+ (R04962, EC 1.3.1.10, 1.3.1.104). Catalysed by enoyl-[acyl-carrier protein] reductase I: fabI; enoyl-[acyl-carrier protein] reductase III: HG267_31135.
17. Decanoyl-[acp] + Malonyl-[acyl-carrier protein] => 3-Oxododecanoyl-[acp]. Decanoyl-[acp] + Malonyl-[acyl-carrier protein] <=> 3-Oxododecanoyl-[acp] + CO2 + Acyl-carrier protein (R04963, EC 2.3.1.179). Catalysed by 3-oxoacyl-[acyl-carrier-protein] synthase II: fabF, HG267_11400.
18. 3-Oxododecanoyl-[acp] <=> (3R)-3-Hydroxydodecanoyl-[acyl-carrier protein]. (3R)-3-Hydroxydodecanoyl-[acyl-carrier protein] + NADP+ <=> 3-Oxododecanoyl-[acp] + NADPH + H+ (R04964, EC 1.1.1.100). Catalysed by 3-oxoacyl-[acyl-carrier protein] reductase: fabG, HG267_09115, HG267_15925.
19. (3R)-3-Hydroxydodecanoyl-[acyl-carrier protein] <=> trans-Dodec-2-enoyl-[acp]. (3R)-3-Hydroxydodecanoyl-[acyl-carrier protein] <=> trans-Dodec-2-enoyl-[acp] + H2O (R04965, EC 4.2.1.59). Catalysed by 3-hydroxyacyl-[acyl-carrier-protein] dehydratase: fabZ.
20. trans-Dodec-2-enoyl-[acp] <=> Dodecanoyl-[acyl-carrier protein]. Dodecanoyl-[acyl-carrier protein] + NAD+ <=> trans-Dodec-2-enoyl-[acp] + NADH + H+ (R04724, EC 1.3.1.9). Catalysed by enoyl-[acyl-carrier protein] reductase I: fabI. Alternatively: Dodecanoyl-[acyl-carrier protein] + NADP+ <=> trans-Dodec-2-enoyl-[acp] + NADPH + H+ (R04725, EC 1.3.1.10, 1.3.1.104). Catalysed by enoyl-[acyl-carrier protein] reductase I: fabI; enoyl-[acyl-carrier protein] reductase III: HG267_31135.
21. Dodecanoyl-[acyl-carrier protein] + Malonyl-[acyl-carrier protein] => 3-Oxotetradecanoyl-[acp]. Dodecanoyl-[acyl-carrier protein] + Malonyl-[acyl-carrier protein] <=> 3-Oxotetradecanoyl-[acp] + CO2 + Acyl-carrier protein (R04726, EC 2.3.1.179). Catalysed by 3-oxoacyl-[acyl-carrier-protein] synthase II: fabF, HG267_11400.
22. 3-Oxotetradecanoyl-[acp] <=> (3R)-3-Hydroxytetradecanoyl-[acyl-carrier protein]. (3R)-3-Hydroxytetradecanoyl-[acyl-carrier protein] + NADP+ <=> 3-Oxotetradecanoyl-[acp] + NADPH + H+ (R04566, EC 1.1.1.100). Catalysed by 3-oxoacyl-[acyl-carrier protein] reductase: fabG, HG267_09115, HG267_15925.
23. (3R)-3-Hydroxytetradecanoyl-[acyl-carrier protein] <=> trans-Tetradec-2-enoyl-[acp]. (3R)-3-Hydroxytetradecanoyl-[acyl-carrier protein] <=> trans-Tetradec-2-enoyl-[acp] + H2O (R04568, EC 4.2.1.59). Catalysed by 3-hydroxyacyl-[acyl-carrier-protein] dehydratase: fabZ.
24. trans-Tetradec-2-enoyl-[acp] <=> Tetradecanoyl-[acp]. Tetradecanoyl-[acp] + NAD+ <=> trans-Tetradec-2-enoyl-[acp] + NADH + H+ (R04966, EC 1.3.1.9). Catalysed by enoyl-[acyl-carrier protein] reductase I: fabI. Alternatively: Tetradecanoyl-[acp] + NADP+ <=> trans-Tetradec-2-enoyl-[acp] + NADPH + H+ (R04967, EC 1.3.1.10, 1.3.1.104). Catalysed by enoyl-[acyl-carrier protein] reductase I: fabI; enoyl-[acyl-carrier protein] reductase III: HG267_31135.
25. Tetradecanoyl-[acp] + Malonyl-[acyl-carrier protein] => 3-Oxohexadecanoyl-[acp]. Tetradecanoyl-[acp] + Malonyl-[acyl-carrier protein] <=> 3-Oxohexadecanoyl-[acp] + CO2 + Acyl-carrier protein (R04968, EC 2.3.1.179). Catalysed by 3-oxoacyl-[acyl-carrier-protein] synthase II: fabF, HG267_11400.
26. 3-Oxohexadecanoyl-[acp] <=> (3R)-3-Hydroxypalmitoyl-[acyl-carrier protein]. (3R)-3-Hydroxypalmitoyl-[acyl-carrier protein] + NADP+ <=> 3-Oxohexadecanoyl-[acp] + NADPH + H+ (R04543, EC 1.1.1.100). Catalysed by 3-oxoacyl-[acyl-carrier protein] reductase: fabG, HG267_09115, HG267_15925.
27. (3R)-3-Hydroxypalmitoyl-[acyl-carrier protein] <=> trans-Hexadec-2-enoyl-[acp]. (3R)-3-Hydroxypalmitoyl-[acyl-carrier protein] <=> trans-Hexadec-2-enoyl-[acp] + H2O (R04544, EC 4.2.1.59). Catalysed by 3-hydroxyacyl-[acyl-carrier-protein] dehydratase: fabZ.
28. trans-Hexadec-2-enoyl-[acp] <=> Hexadecanoyl-[acp]. Hexadecanoyl-[acp] + NAD+ <=> trans-Hexadec-2-enoyl-[acp] + NADH + H+ (R04969, EC 1.3.1.9). Catalysed by enoyl-[acyl-carrier protein] reductase I: fabI. Alternatively: Hexadecanoyl-[acp] + NADP+ <=> trans-Hexadec-2-enoyl-[acp] + NADPH + H+ (R04970, EC 1.3.1.10, 1.3.1.104). Catalysed by enoyl-[acyl-carrier protein] reductase I: fabI; enoyl-[acyl-carrier protein] reductase III: HG267_31135.

Fatty acid biosynthesis, initiation (module M00082, complete in this genome)
1. Acetyl-CoA <=> Malonyl-CoA. ATP + Acetyl-CoA + HCO3- <=> ADP + Orthophosphate + Malonyl-CoA (R00742, EC 6.4.1.2). Catalysed by acetyl-CoA carboxylase, biotin carboxylase subunit: accC (HG267_03290); acetyl-CoA carboxylase carboxyl transferase subunit alpha: HG267_10960; acetyl-CoA carboxylase carboxyl transferase subunit beta: HG267_07455; acetyl-CoA carboxylase biotin carboxyl carrier protein: accB (HG267_28650).
2. Malonyl-CoA => Malonyl-[acyl-carrier protein]. Malonyl-CoA + Acyl-carrier protein <=> CoA + Malonyl-[acyl-carrier protein] (R01626, EC 2.3.1.39). Catalysed by [acyl-carrier-protein] S-malonyltransferase: fabD (HG267_12005).
3. From the substrate of step 1: Acetyl-CoA => Acetyl-[acyl-carrier protein]. Reaction R01624.
4. Acetyl-[acyl-carrier protein] + Malonyl-[acyl-carrier protein] => Acetoacetyl-[acp]. Reaction R04355 (fabF, HG267_11400), as in step 1 of module M00083.
  Alternative to steps 3-4: Acetyl-CoA + Malonyl-[acyl-carrier protein] => Acetoacetyl-[acp]. Acetyl-CoA + Malonyl-[acyl-carrier protein] <=> Acetoacetyl-[acp] + CoA + CO2 (R10707, EC 2.3.1.180). Catalysed by 3-oxoacyl-[acyl-carrier-protein] synthase III: HG267_12010.

Further reactions
  Hexadecanoic acid => Palmitoyl-CoA. ATP + Hexadecanoic acid + CoA <=> AMP + Palmitoyl-CoA + Diphosphate (R01280, EC 6.2.1.3). Catalysed by long-chain-fatty-acid---CoA ligase: HG267_16200, HG267_36060.
  Acyl-[acyl-carrier protein] + Malonyl-[acyl-carrier protein] => 3-Oxoacyl-[acyl-carrier protein]. Acyl-[acyl-carrier protein] + Malonyl-[acyl-carrier protein] <=> 3-Oxoacyl-[acyl-carrier protein] + CO2 + Acyl-carrier protein (R02768, EC 2.3.1.179). Catalysed by 3-oxoacyl-[acyl-carrier-protein] synthase II: fabF, HG267_11400.
  3-Oxoacyl-[acyl-carrier protein] <=> (3R)-3-Hydroxyacyl-[acyl-carrier protein]. (3R)-3-Hydroxyacyl-[acyl-carrier protein] + NADP+ <=> 3-Oxoacyl-[acyl-carrier protein] + NADPH + H+ (R02767, EC 1.1.1.100). Catalysed by 3-oxoacyl-[acyl-carrier protein] reductase: fabG, HG267_09115, HG267_15925.
  (3R)-3-Hydroxyacyl-[acyl-carrier protein] <=> trans-2,3-Dehydroacyl-[acyl-carrier protein]. (3R)-3-Hydroxyacyl-[acyl-carrier protein] <=> trans-2,3-Dehydroacyl-[acyl-carrier protein] + H2O (R10208, EC 4.2.1.59). Catalysed by 3-hydroxyacyl-[acyl-carrier-protein] dehydratase: fabZ.
  trans-2,3-Dehydroacyl-[acyl-carrier protein] <=> Acyl-[acyl-carrier protein]. Acyl-[acyl-carrier protein] + NAD+ <=> trans-2,3-Dehydroacyl-[acyl-carrier protein] + NADH + H+ (R01403, EC 1.3.1.9). Catalysed by enoyl-[acyl-carrier protein] reductase I: fabI.
  trans-2,3-Dehydroacyl-[acyl-carrier protein] <=> Acyl-[acyl-carrier protein]. Acyl-[acyl-carrier protein] + NADP+ <=> trans-2,3-Dehydroacyl-[acyl-carrier protein] + NADPH + H+ (R01404, EC 1.3.1.10, 1.3.1.104). Catalysed by enoyl-[acyl-carrier protein] reductase I: fabI; enoyl-[acyl-carrier protein] reductase III: HG267_31135.
  Hexadecanoyl-[acp] + Malonyl-[acyl-carrier protein] => 3-Oxostearoyl-[acp]. Hexadecanoyl-[acp] + Malonyl-[acyl-carrier protein] <=> 3-Oxostearoyl-[acp] + Acyl-carrier protein + CO2 (R07762, EC 2.3.1.179). Catalysed by 3-oxoacyl-[acyl-carrier-protein] synthase II: fabF, HG267_11400.
  3-Oxostearoyl-[acp] <=> (3R)-3-Hydroxyoctadecanoyl-[acyl-carrier protein]. 3-Oxostearoyl-[acp] + NADPH + H+ <=> (3R)-3-Hydroxyoctadecanoyl-[acyl-carrier protein] + NADP+ (R07763, EC 1.1.1.100). Catalysed by 3-oxoacyl-[acyl-carrier protein] reductase: fabG, HG267_09115, HG267_15925.
  (3R)-3-Hydroxyoctadecanoyl-[acyl-carrier protein] <=> (2E)-Octadecenoyl-[acp]. (3R)-3-Hydroxyoctadecanoyl-[acyl-carrier protein] <=> (2E)-Octadecenoyl-[acp] + H2O (R07764, EC 2.3.1.-, 4.2.1.-). Catalysed by 3-hydroxyacyl-[acyl-carrier-protein] dehydratase: fabZ.
  (2E)-Octadecenoyl-[acp] <=> Octadecanoyl-[acyl-carrier protein]. (2E)-Octadecenoyl-[acp] + NADH + H+ <=> Octadecanoyl-[acyl-carrier protein] + NAD+ (R07765, EC 1.3.1.9). Catalysed by enoyl-[acyl-carrier protein] reductase I: fabI.
  Long-chain fatty acid => Long-chain acyl-CoA. ATP + Long-chain fatty acid + CoA <=> AMP + Diphosphate + Long-chain acyl-CoA (R00390, EC 6.2.1.3). Catalysed by long-chain-fatty-acid---CoA ligase: HG267_16200, HG267_36060.

Modules complete in this genome
  beta-Oxidation, acyl-CoA synthesis (M00086)
  Fatty acid biosynthesis, initiation (M00082)
  Fatty acid biosynthesis, elongation (M00083)
